One subsystem of reducedModel-iJO-EX_glc(e)-aerobic (zakandrewking/optSwap), a genome-scale metabolic model of Escherichia coli str. K-12 substr. MG1655: 100 reactions and 7 genes.

- (R)-Propane-1,2-diol [periplasm] -> (R)-Propane-1,2-diol [extracellular space]. (R)-Propane-1,2-diol transport via diffusion (extracellular to periplasm), encoded by phoE or ompF or ompN or ompC.
- (S)-Propane-1,2-diol [periplasm] -> (S)-Propane-1,2-diol [extracellular space]. (S)-Propane-1,2-diol transport via diffusion (extracellular to periplasm), encoded by phoE or ompF or ompN or ompC.
- 3-Hydroxypropanoate [periplasm] -> 3-Hydroxypropanoate [extracellular space]. 3-hydroxypropionate transport via diffusion (extracellular to periplasm), encoded by ompN or ompF or ompC or phoE.
- L-alanine-D-glutamate-meso-2,6-diaminoheptanedioate [periplasm] -> L-alanine-D-glutamate-meso-2,6-diaminoheptanedioate [extracellular space]. LalaDgluMdap (tripeptide) transport via diffusion (extracellular to periplasm), encoded by phoE or ompF or ompN or ompC.
- L-alanine-D-glutamate-meso-2,6-diaminoheptanedioate-D-alanine [periplasm] -> L-alanine-D-glutamate-meso-2,6-diaminoheptanedioate-D-alanine [extracellular space]. LalaDgluMdapDala (pentapeptide) transport via diffusion (extracellular to periplasm), encoded by phoE or ompF or ompN or ompC.
- 5-Dehydro-D-gluconate [periplasm] -> 5-Dehydro-D-gluconate [extracellular space]. 5-Dehydro-D-gluconate transport via diffusion (extracellular to periplasm), encoded by phoE or ompF or ompC or ompN.
- 5-Methylthio-D-ribose [periplasm] -> 5-Methylthio-D-ribose [extracellular space]. 5-Methylthio-D-ribose transport via proton diffusion (extracellular to periplasm), encoded by ompN or ompF or ompC or phoE.
- 4-Aminobutanoate [periplasm] -> 4-Aminobutanoate [extracellular space]. 4-aminobutyrate transport via diffusion (extracellular to periplasm), encoded by phoE or ompF or ompN or ompC.
- Acetaldehyde [periplasm] -> Acetaldehyde [extracellular space]. acetaldehyde transport via diffusion (extracellular to periplasm), encoded by phoE or ompF or ompN or ompC.
- O-Acetyl-L-serine [periplasm] -> O-Acetyl-L-serine [extracellular space]. O-Acetyl-L-serine transport via diffusion (extracellular to periplasm), encoded by ompN or ompC or phoE or ompF.
- Acetate [periplasm] -> Acetate [extracellular space]. Acetate transport via diffusion (extracellular to periplasm), encoded by phoE or ompF or ompN or ompC.
- Adenine [periplasm] -> Adenine [extracellular space]. adenine transport via diffusion (extracellular to periplasm), encoded by phoE or ompF or ompN or ompC.
- Agmatine [periplasm] -> Agmatine [extracellular space]. agmatine transport via diffusion (extracellular to periplasm), encoded by phoE or ompF or ompN or ompC.
- 2-Oxoglutarate [periplasm] -> 2-Oxoglutarate [extracellular space]. alpha-ketoglutarate transport via diffusion (extracellular to periplasm), encoded by phoE or ompF or ompN or ompC.
- D-Alanyl-D-alanine [periplasm] -> D-Alanyl-D-alanine [extracellular space]. D-alanyl-D-alanine (DalaDala) transport via diffusion (extracellular to periplasm), encoded by phoE or ompF or ompN or ompC.
- L-Alanine [periplasm] -> L-Alanine [extracellular space]. L-alanine transport via diffusion (extracellular to periplasm), encoded by phoE or ompF or ompN or ompC.
- Allantoin [periplasm] -> Allantoin [extracellular space]. allantoin transport via diffusion (extracellular to periplasm), encoded by phoE or ompF or ompN or ompC.
- N-Acetyl-D-glucosamine(anhydrous)N-Acetylmuramic acid [periplasm] -> N-Acetyl-D-glucosamine(anhydrous)N-Acetylmuramic acid [extracellular space]. GlcNAc-anhMurNAc transport via diffusion (extracellular to periplasm), encoded by phoE or ompF or ompN or ompC.
- L-Arginine [periplasm] -> L-Arginine [extracellular space]. L-arginine transport via diffusion (extracellular to periplasm), encoded by phoE or ompF or ompN or ompC.
- L-Asparagine [periplasm] -> L-Asparagine [extracellular space]. L-asparagine transport via diffusion (extracellular to periplasm), encoded by phoE or ompF or ompN or ompC.
- L-Aspartate [periplasm] -> L-Aspartate [extracellular space]. L-aspartate transport via diffusion (extracellular to periplasm), encoded by phoE or ompF or ompN or ompC.
- Calcium [extracellular space] -> Calcium [periplasm]. calcium (Ca+2) transport via diffusion (extracellular to periplasm) (EC 3.6.3.8), encoded by phoE or ompF or ompN or ompC.
- Cys-Gly [periplasm] -> Cys-Gly [extracellular space]. L-Cysteinylglycine transport via diffusion (extracellular to periplasm), encoded by phoE or ompF or ompN or ompC.
- Citrate [periplasm] -> Citrate [extracellular space]. citrate transport via diffusion (extracellular to periplasm), encoded by phoE or ompF or ompN or ompC.
- Chloride [extracellular space] -> Chloride [periplasm]. chloride (Cl-1) transport via diffusion (extracellular to periplasm), encoded by phoE or ompF or ompN or ompC.
- Chloramphenicol [extracellular space] -> Chloramphenicol [periplasm]. Chloramphenicol transport via diffusion (extracellular to periplasm), encoded by ompN or ompC or ompF or phoE.
- CO2 [extracellular space] <-> CO2 [periplasm]. CO2 transport via diffusion (extracellular to periplasm), encoded by phoE or ompF or ompN or ompC.
- Co2+ [extracellular space] -> Co2+ [periplasm]. cobalt (Co+2) transport via diffusion (extracellular to periplasm), encoded by phoE or ompF or ompN or ompC.
- Cu2+ [extracellular space] -> Cu2+ [periplasm]. copper (Cu+2) transport via diffusion (extracellular to periplasm), encoded by ompC or phoE or ompF or ompN.
- L-Cysteine [periplasm] -> L-Cysteine [extracellular space]. L-cysteine transport via diffusion (extracellular to periplasm), encoded by phoE or ompF or ompN or ompC.
- Cytidine [periplasm] -> Cytidine [extracellular space]. cytidine transport via diffusion (extracellular to periplasm), encoded by phoE or ompF or ompN or ompC.
- D-Lactate [periplasm] -> D-Lactate [extracellular space]. D-lactate transport via diffusion (extracellular to periplasm), encoded by phoE or ompF or ompN or ompC.
- D-Alanine [periplasm] -> D-Alanine [extracellular space]. D-Alanine transport via diffusion (extracellular to periplasm), encoded by phoE or ompF or ompN or ompC.
- 1,5-Diaminopentane [periplasm] -> 1,5-Diaminopentane [extracellular space]. 1,5-Diaminopentane transport via diffusion (extracellular to periplasm), encoded by phoE or ompF or ompN or ompC.
- Dihydroxyacetone [periplasm] -> Dihydroxyacetone [extracellular space]. Dihydroxyacetone transport via diffusion (extracellular to periplasm), encoded by phoE or ompF or ompN or ompC.
- doxorubicin [extracellular space] -> doxorubicin [periplasm]. Doxorubicin transport via diffusion (extracellular to periplasm), encoded by ompN or ompC or ompF or phoE.
- Ethanolamine [periplasm] -> Ethanolamine [extracellular space]. ethanolamine transport via diffusion (extracellular), encoded by phoE or ompF or ompN or ompC.
- Ethanol [periplasm] -> Ethanol [extracellular space]. ethanol transport via diffusion (extracellular to periplasm), encoded by phoE or ompF or ompN or ompC.
- Fe2+ [extracellular space] <-> Fe2+ [periplasm]. iron (II) transport via diffusion (extracellular to periplasm), encoded by phoE or ompF or ompN or ompC.
- Fe3+ [extracellular space] <-> Fe3+ [periplasm]. iron (III) transport via diffusion (extracellular to periplasm), encoded by phoE or ompF or ompN or ompC.
- Formate [periplasm] -> Formate [extracellular space]. formate transport via diffusion (extracellular to periplasm), encoded by phoE or ompF or ompN or ompC.
- fusidic acid [extracellular space] -> fusidic acid [periplasm]. Fusidic acid transport via diffusion (extracellular to periplasm), encoded by ompN or ompC or ompF or phoE.
- sn-Glycero-3-phosphoethanolamine [periplasm] -> sn-Glycero-3-phosphoethanolamine [extracellular space]. glycero-3-phosphoethanolamine transport via diffusion (extracellular to periplasm), encoded by ompF or ompN or ompC or phoE.
- Glycerophosphoglycerol [periplasm] -> Glycerophosphoglycerol [extracellular space]. glycerophoglycerol transport via diffusion (extracellular to periplasm), encoded by phoE or ompF or ompN or ompC.
- D-Gluconate [periplasm] -> D-Gluconate [extracellular space]. D-gluconate transport via diffusion (extracellular to periplasm), encoded by phoE or ompF or ompN or ompC.
- D-Glucose [extracellular space] <-> D-Glucose [periplasm]. glucose transport via diffusion (extracellular to periplasm), encoded by phoE or ompF or ompN or ompC.
- L-Glutamate [periplasm] -> L-Glutamate [extracellular space]. L-glutamate transport via diffusion (extracellular to periplasm), encoded by phoE or ompF or ompN or ompC.
- D-Glyceraldehyde [periplasm] -> D-Glyceraldehyde [extracellular space]. Glyceraldehyde transport via diffusion (extracellular to periplasm), encoded by phoE or ompF or ompN or ompC.
- Glycerol 3-phosphate [periplasm] -> Glycerol 3-phosphate [extracellular space]. Glycerol-3-phosphate transport via diffusion (extracellular to periplasm), encoded by phoE or ompF or ompN or ompC.
- (R)-Glycerate [periplasm] -> (R)-Glycerate [extracellular space]. D-glycerate transport via diffusion (extracellular to periplasm), encoded by phoE or ompF or ompN or ompC.
- Glycolate [periplasm] -> Glycolate [extracellular space]. glycolate transport via diffusion (extracellular to periplasm), encoded by phoE or ompF or ompN or ompC.
- Glycerol [periplasm] -> Glycerol [extracellular space]. glycerol transport via diffusion (extracellular to periplasm), encoded by phoE or ompF or ompN or ompC.
- Glycine [periplasm] -> Glycine [extracellular space]. Glycine transport via diffusion (extracellular to periplasm), encoded by phoE or ompF or ompN or ompC.
- Reduced glutathione [periplasm] -> Reduced glutathione [extracellular space]. glutathione transport via diffusion (extracellular to periplasm), encoded by phoE or ompF or ompN or ompC.
- H2O [extracellular space] <-> H2O [periplasm]. H2O transport via diffusion (extracellular to periplasm), encoded by ompA or ompL or ompC or phoE or ompG or ompN or ompF (can also be spontaneous).
- Hydrogen sulfide [periplasm] -> Hydrogen sulfide [extracellular space]. h2s transport via diffusion (extracellular to periplasm), encoded by phoE or ompF or ompN or ompC.
- L-Histidine [periplasm] -> L-Histidine [extracellular space]. L-histidine transport via diffusion (extracellular to periplasm), encoded by phoE or ompF or ompN or ompC.
- L-Homoserine [periplasm] -> L-Homoserine [extracellular space]. L-homoserine transport via diffusion (extracellular to periplasm), encoded by phoE or ompF or ompN or ompC.
- Hexanoate (n-C6:0) [periplasm] -> Hexanoate (n-C6:0) [extracellular space]. Hexanoate transport via diffusion (extracellular to periplasm), encoded by ompC or phoE or ompF or ompN.
- Hypoxanthine [periplasm] -> Hypoxanthine [extracellular space]. Hypoxanthine transport via diffusion (extracellular to periplasm), encoded by phoE or ompF or ompN or ompC.
- H+ [extracellular space] <-> H+ [periplasm]. proton transport via diffusion (extracellular to periplasm), encoded by ompF or ompN or ompC or phoE.
- L-Idonate [periplasm] -> L-Idonate [extracellular space]. L-idonate transport via diffusion (extracellular to periplasm), encoded by phoE or ompF or ompN or ompC.
- L-Isoleucine [periplasm] -> L-Isoleucine [extracellular space]. L-isoleucine transport via diffusion (extracellular to periplasm), encoded by phoE or ompF or ompN or ompC.
- Indole [periplasm] -> Indole [extracellular space]. Indole transport via diffusion (extracellular to periplasm), encoded by phoE or ompF or ompN or ompC.
- potassium [extracellular space] -> potassium [periplasm]. potassium transport via diffusion (extracellular to periplasm), encoded by phoE or ompF or ompN or ompC.
- L-Lactate [periplasm] -> L-Lactate [extracellular space]. L-lactate transport via diffusion (extracellular to periplasm), encoded by ompF or ompN or ompC or phoE.
- L-Leucine [periplasm] -> L-Leucine [extracellular space]. L-leucine transport via diffusion (extracellular to periplasm), encoded by phoE or ompF or ompN or ompC.
- L-Lysine [periplasm] -> L-Lysine [extracellular space]. L-lysine transport via diffusion (extracellular to periplasm), encoded by phoE or ompF or ompN or ompC.
- L-Malate [periplasm] -> L-Malate [extracellular space]. Malate transport via diffusion (extracellular to periplasm), encoded by phoE or ompF or ompN or ompC.
- Methanol [periplasm] -> Methanol [extracellular space]. Methanol transport via diffusion (extracellular to periplasm), encoded by ompN or ompF or ompC or phoE.
- magnesium [extracellular space] -> magnesium [periplasm]. magnesium (Mg+2) transport via diffusion (extracellular to periplasm), encoded by phoE or ompF or ompN or ompC.
- minocycline [extracellular space] -> minocycline [periplasm]. Minocycline transport via diffusion (extracellular to periplasm), encoded by ompN or ompC or ompF or phoE.
- Mn2+ [extracellular space] -> Mn2+ [periplasm]. Manganese (Mn+2) transport via diffusion (extracellular to periplasm), encoded by phoE or ompF or ompN or ompC.
- Molybdate [extracellular space] -> Molybdate [periplasm]. molybdate transport via diffusion (extracellular to periplasm), encoded by phoE or ompF or ompN or ompC.
- Ammonium [extracellular space] -> Ammonium [periplasm]. ammonia transport via diffusion (extracellular to periplasm), encoded by phoE or ompF or ompN or ompC.
- nickel [extracellular space] -> nickel [periplasm]. nickel transport via diffusion (extracellular to periplasm), encoded by phoE or ompF or ompN or ompC.
- O2 [extracellular space] -> O2 [periplasm]. oxygen transport via diffusion (extracellular to periplasm), encoded by phoE or ompF or ompN or ompC.
- Ornithine [periplasm] -> Ornithine [extracellular space]. ornithine transport via diffusion (extracellular to periplasm), encoded by phoE or ompF or ompN or ompC.
- L-Phenylalanine [periplasm] -> L-Phenylalanine [extracellular space]. L-phenylalanine transport via diffusion (extracellular to periplasm), encoded by phoE or ompF or ompN or ompC.
- Phosphate [extracellular space] -> Phosphate [periplasm]. phosphate transport via diffusion (extracellular to periplasm), encoded by phoE or ompF or ompN or ompC.
- L-Proline [periplasm] -> L-Proline [extracellular space]. L-proline transport via diffusion (extracellular to periplasm), encoded by ompN or ompC or phoE or ompF.
- Putrescine [periplasm] -> Putrescine [extracellular space]. putrescine transport via diffusion (extracellular to periplasm), encoded by phoE or ompF or ompN or ompC.
- Pyruvate [periplasm] -> Pyruvate [extracellular space]. pyruvate transport via diffusion (extracellular to periplasm), encoded by phoE or ompF or ompN or ompC.
- Quinate [periplasm] -> Quinate [extracellular space]. Quinate transport via diffusion (extracellular to periplasm), encoded by ompC or ompN or phoE or ompF.
- L-Serine [periplasm] -> L-Serine [extracellular space]. L-serine transport via diffusion (extracellular to periplasm), encoded by phoE or ompF or ompN or ompC.
- Sulfate [extracellular space] -> Sulfate [periplasm]. sulfate transport via diffusion (extracellular to periplasm), encoded by phoE or ompF or ompN or ompC.
- Spermidine [periplasm] -> Spermidine [extracellular space]. spermidine transport via diffusion (extracellular to periplasm), encoded by phoE or ompF or ompN or ompC.
- Succinate [periplasm] -> Succinate [extracellular space]. succinate transport via diffusion (extracellular to periplasm), encoded by phoE or ompF or ompN or ompC.
- Thymidine [periplasm] -> Thymidine [extracellular space]. thymidine transport via diffusion (extracellular to periplasm), encoded by phoE or ompF or ompN or ompC.
- L-Threonine [periplasm] -> L-Threonine [extracellular space]. L-threonine transport via diffusion (extracellular to periplasm), encoded by phoE or ompF or ompN or ompC.
- Thymine [periplasm] -> Thymine [extracellular space]. thymine transport via diffusion (extracellular to periplasm), encoded by ompF or ompN or ompC or phoE.
- L-Tryptophan [periplasm] -> L-Tryptophan [extracellular space]. L-tryptophan transport via diffusion (extracellular to periplasm), encoded by phoE or ompF or ompN or ompC.
- tetracycline [extracellular space] -> tetracycline [periplasm]. Tetracycline transport via diffusion (extracellular to periplasm), encoded by ompN or ompC or ompF or phoE.
- L-Tyrosine [periplasm] -> L-Tyrosine [extracellular space]. L-tyrosine transport via diffusion (extracellular to periplasm), encoded by phoE or ompF or ompN or ompC.
- Uracil [periplasm] -> Uracil [extracellular space]. uracil transport via diffusion (extracellular to periplasm), encoded by phoE or ompF or ompN or ompC.
- Urea [periplasm] -> Urea [extracellular space]. Urea transport via diffusion (extracellular to periplasm), encoded by phoE or ompF or ompN or ompC.
- L-Valine [periplasm] -> L-Valine [extracellular space]. L-valine transport via diffusion (extracellular to periplasm), encoded by phoE or ompF or ompN or ompC.
- Xanthine [periplasm] -> Xanthine [extracellular space]. xanthine transport via diffusion (extracellular to periplasm), encoded by phoE or ompF or ompN or ompC.
- Xanthosine [periplasm] -> Xanthosine [extracellular space]. xanthosine transport via diffusion (extracellular to periplasm), encoded by phoE or ompF or ompN or ompC.
- Zinc [extracellular space] -> Zinc [periplasm]. zinc (Zn+2) transport via diffusion (extracellular to periplasm), encoded by phoE or ompF or ompN or ompC.

Genes: phoE, ompF, ompN, ompC, ompA, ompL, ompG

Subsystem: Transport, Outer Membrane Porin